One subsystem of Pre-synaptic neuron GSMM (SchroederLabWSU/ecMMU1868-TPS), a genome-scale metabolic model of Mus musculus: 83 reactions and 29 genes.

1. Nucleoside diphosphatase  ADP, EC 3.1.3.2, 3.6.1.15, 3.6.1.5, 3.6.1.53, 3.6.1.9
   ADP + H2O + 0.00221415 prot_D6RFA9 => AMP + H+ + Orthophosphate  (cytoplasm)
   Genes: Entpd1
   KEGG R00122; MetaNetX MNXR96129

2. Nucleoside diphosphatase  ADP, EC 3.1.3.2, 3.6.1.15, 3.6.1.5, 3.6.1.53, 3.6.1.9
   ADP + H2O + 0.0190517 prot_Q8BFW6 => AMP + H+ + Orthophosphate  (cytoplasm)
   Genes: Entpd3
   KEGG R00122; MetaNetX MNXR96129

3. Nucleoside diphosphatase  ADP, EC 3.1.3.2, 3.6.1.15, 3.6.1.5, 3.6.1.53, 3.6.1.9
   ADP + H2O + 3.07419 prot_A0A0A6YY80 => AMP + H+ + Orthophosphate  (cytoplasm)
   Genes: Entpd8
   KEGG R00122; MetaNetX MNXR96129

4. 5'-nucleotidase (IMP), EC 3.1.3.5, 3.1.3.99
   H2O + Inosine-5'-Monophosphate + 0.406093 prot_A0A494BAN2 => Inosine + Orthophosphate  (cytoplasm)
   Genes: Nt5c2
   Rhea 27718, 27719; KEGG R01126; MetaNetX MNXR102030

5. Purine-nucleoside phosphorylase (Inosine), EC 2.4.2.1, 2.4.2.15
   Inosine + Orthophosphate + 0.199013 prot_Q9D8C9 => Hypoxanthine + Alpha-D-Ribose 1-Phosphate  (cytoplasm)
   Genes: Pnp2
   Rhea 27646, 27647; KEGG R01863; MetaNetX MNXR103347

6. Purine-nucleoside phosphorylase (Inosine) (reversible), EC 2.4.2.1, 2.4.2.15
   Hypoxanthine + 0.0741207 prot_Q9D8C9 + Alpha-D-Ribose 1-Phosphate => Inosine + Orthophosphate  (cytoplasm)
   Genes: Pnp2
   Rhea 27646, 27647; KEGG R01863; MetaNetX MNXR103347

7. Purine-nucleoside phosphorylase (Inosine), EC 2.4.2.1, 2.4.2.15
   Inosine + Orthophosphate + 0.189553 prot_P23492 => Hypoxanthine + Alpha-D-Ribose 1-Phosphate  (cytoplasm)
   Genes: Pnp
   Rhea 27646, 27647; KEGG R01863; MetaNetX MNXR103347

8. Purine-nucleoside phosphorylase (Inosine) (reversible), EC 2.4.2.1, 2.4.2.15
   Hypoxanthine + 0.0705971 prot_P23492 + Alpha-D-Ribose 1-Phosphate => Inosine + Orthophosphate  (cytoplasm)
   Genes: Pnp
   Rhea 27646, 27647; KEGG R01863; MetaNetX MNXR103347

9. Facilitated diffusion (reversible)
   Adenosine [extracellular] + Inosine [cytoplasm] => Adenosine [cytoplasm] + Inosine [extracellular]
   MetaNetX MNXR105392

10. Adenosine deaminase, EC 3.5.4.4
   Adenosine + H2O + H+ + 0.061716 prot_P03958 => Inosine + Ammonium  (cytoplasm)
   Genes: Ada
   Rhea 24408, 24409; KEGG R01560; MetaNetX MNXR95432

11. Facilitated diffusion
   Adenosine [cytoplasm] + Inosine [extracellular] => Adenosine [extracellular] + Inosine [cytoplasm]
   MetaNetX MNXR105392

12. Adenosine deaminase, extracellular, EC 3.5.4.4
   Adenosine [extracellular] + H2O [extracellular] + H+ [extracellular] + 0.061716 prot_P03958 [cytoplasm] => Inosine [extracellular] + Ammonium [extracellular]
   Genes: Ada
   Rhea 24408, 24409; KEGG R01560; MetaNetX MNXR95432

13. Purine-nucleoside phosphorylase (Deoxyinosine) (reversible), EC 2.4.2.1, 2.4.2.4
   2-Deoxy-D-Ribose 1-Phosphate + Hypoxanthine + 0.0741207 prot_Q9D8C9 => Deoxyinosine + Orthophosphate  (cytoplasm)
   Genes: Pnp2
   Rhea 27750, 27751; KEGG R02748; MetaNetX MNXR103348

14. Purine-nucleoside phosphorylase (Deoxyinosine), EC 2.4.2.1, 2.4.2.4
   Deoxyinosine + Orthophosphate + 10.5768 prot_Q9D8C9 => 2-Deoxy-D-Ribose 1-Phosphate + Hypoxanthine  (cytoplasm)
   Genes: Pnp2
   Rhea 27750, 27751; KEGG R02748; MetaNetX MNXR103348

15. Purine-nucleoside phosphorylase (Deoxyadenosine) (reversible), EC 2.4.2.1
   2-Deoxy-D-Ribose 1-Phosphate + Adenine + 0.199013 prot_Q9D8C9 => 2-Deoxyadenosine + Orthophosphate  (cytoplasm)
   Genes: Pnp2
   Rhea 27742, 27743; KEGG R02557; MetaNetX MNXR103344

16. Purine-nucleoside phosphorylase (Deoxyadenosine), EC 2.4.2.1
   2-Deoxyadenosine + Orthophosphate + 0.199013 prot_Q9D8C9 => 2-Deoxy-D-Ribose 1-Phosphate + Adenine  (cytoplasm)
   Genes: Pnp2
   Rhea 27742, 27743; KEGG R02557; MetaNetX MNXR103344

17. Purine-nucleoside phosphorylase (Deoxyadenosine) (reversible), EC 2.4.2.1
   2-Deoxy-D-Ribose 1-Phosphate + Adenine + 0.189553 prot_P23492 => 2-Deoxyadenosine + Orthophosphate  (cytoplasm)
   Genes: Pnp
   Rhea 27742, 27743; KEGG R02557; MetaNetX MNXR103344

18. Purine-nucleoside phosphorylase (Deoxyadenosine), EC 2.4.2.1
   2-Deoxyadenosine + Orthophosphate + 0.189553 prot_P23492 => 2-Deoxy-D-Ribose 1-Phosphate + Adenine  (cytoplasm)
   Genes: Pnp
   Rhea 27742, 27743; KEGG R02557; MetaNetX MNXR103344

19. Purine-nucleoside phosphorylase (Deoxyguanosine) (reversible), EC 2.4.2.1, 2.4.2.4
   2-Deoxy-D-Ribose 1-Phosphate + Guanine + 0.0595781 prot_Q9D8C9 => Deoxyguanosine + Orthophosphate  (cytoplasm)
   Genes: Pnp2
   Rhea 27738, 27739; KEGG R01969; MetaNetX MNXR103346

20. Purine-nucleoside phosphorylase (Deoxyguanosine), EC 2.4.2.1, 2.4.2.4
   Deoxyguanosine + Orthophosphate + 0.199013 prot_Q9D8C9 => 2-Deoxy-D-Ribose 1-Phosphate + Guanine  (cytoplasm)
   Genes: Pnp2
   Rhea 27738, 27739; KEGG R01969; MetaNetX MNXR103346

21. Purine-nucleoside phosphorylase (Deoxyguanosine) (reversible), EC 2.4.2.1, 2.4.2.4
   2-Deoxy-D-Ribose 1-Phosphate + Guanine + 0.0567458 prot_P23492 => Deoxyguanosine + Orthophosphate  (cytoplasm)
   Genes: Pnp
   Rhea 27738, 27739; KEGG R01969; MetaNetX MNXR103346

22. Purine-nucleoside phosphorylase (Deoxyguanosine), EC 2.4.2.1, 2.4.2.4
   Deoxyguanosine + Orthophosphate + 0.189553 prot_P23492 => 2-Deoxy-D-Ribose 1-Phosphate + Guanine  (cytoplasm)
   Genes: Pnp
   Rhea 27738, 27739; KEGG R01969; MetaNetX MNXR103346

23. Purine-nucleoside phosphorylase (Deoxyinosine) (reversible), EC 2.4.2.1, 2.4.2.4
   2-Deoxy-D-Ribose 1-Phosphate + Hypoxanthine + 0.0705971 prot_P23492 => Deoxyinosine + Orthophosphate  (cytoplasm)
   Genes: Pnp
   Rhea 27750, 27751; KEGG R02748; MetaNetX MNXR103348

24. Purine-nucleoside phosphorylase (Deoxyinosine), EC 2.4.2.1, 2.4.2.4
   Deoxyinosine + Orthophosphate + 10.074 prot_P23492 => 2-Deoxy-D-Ribose 1-Phosphate + Hypoxanthine  (cytoplasm)
   Genes: Pnp
   Rhea 27750, 27751; KEGG R02748; MetaNetX MNXR103348

25. Guanine deaminase, EC 3.5.4.3
   Guanine + H2O + H+ + 0.0207336 prot_A0A494B982 => Ammonium + Xanthine  (cytoplasm)
   Genes: Gda
   Rhea 14665, 14666; KEGG R01676; MetaNetX MNXR100464

26. Xanthine dehydrogenase, EC 1.17.1.4
   H2O + NAD+ + 4.05522 prot_Q3TP30 + Xanthine => H+ + NADH + Urate  (cytoplasm)
   Genes: Xdh
   Rhea 16669, 16670; KEGG R02103; MetaNetX MNXR105225

27. HMR 6607 (reversible)
   Hydroxyl radical + 0.912804 prot_standard + Urate => Urate Radical + H2O  (cytoplasm)

28. HMR 6607
   Urate Radical + H2O + 0.912804 prot_standard => Hydroxyl radical + Urate  (cytoplasm)

29. Urate:Oxygen Oxidoreductase
   H2O + Oxygen + 0.538031 prot_A0A0G2JG44 + Urate => 5-Hydroxyisourate + Hydrogen Peroxide  (cytoplasm)
   Genes: Uox

30. Urate:Oxygen Oxidoreductase (reversible)
   5-Hydroxyisourate + Hydrogen Peroxide + 0.538031 prot_A0A0G2JG44 => H2O + Oxygen + Urate  (cytoplasm)
   Genes: Uox

31. Peroxidase
   Hydrogen Peroxide + 1.83273 prot_G3UXW8 + Urate => Alloxan + 2 H+ + Urea  (cytoplasm)
   Genes: Tpo

32. Peroxidase (reversible)
   Alloxan + 2 H+ + 0.00282474 prot_G3UXW8 + Urea => Hydrogen Peroxide + Urate  (cytoplasm)
   Genes: Tpo

33. Peroxidase
   Hydrogen Peroxide + 0.100387 prot_A0A0A6YXQ7 + Urate => Alloxan + 2 H+ + Urea  (cytoplasm)
   Genes: Prdx6

34. Peroxidase (reversible)
   Alloxan + 2 H+ + 0.000379788 prot_A0A0A6YXQ7 + Urea => Hydrogen Peroxide + Urate  (cytoplasm)
   Genes: Prdx6

35. RE3352C
   5-Hydroxyisourate + H2O + 0.912804 prot_standard => Allantoin + CO2  (cytoplasm)

36. RE3352C (reversible)
   Allantoin + CO2 + 0.912804 prot_standard => 5-Hydroxyisourate + H2O  (cytoplasm)

37. RE2605C
   Urate Radical + L-Ascorbate + 0.912804 prot_standard => Monodehydroascorbate + Urate  (cytoplasm)

38. Xanthine  oxidase, EC 1.17.3.2
   H2O + Oxygen + 9.82616 prot_Q3TP30 + Xanthine => Hydrogen Peroxide + Urate  (cytoplasm)
   Genes: Xdh
   Rhea 21132, 21133; KEGG R02107; MetaNetX MNXR105228

39. Purine-nucleoside phosphorylase (Guanosine) (reversible), EC 2.4.2.1, 2.4.2.15
   Guanine + 0.0595781 prot_Q9D8C9 + Alpha-D-Ribose 1-Phosphate => Guanosine + Orthophosphate  (cytoplasm)
   Genes: Pnp2
   Rhea 13233, 13234; KEGG R02147; MetaNetX MNXR103345

40. Purine-nucleoside phosphorylase (Guanosine), EC 2.4.2.1, 2.4.2.15
   Guanosine + Orthophosphate + 0.159548 prot_Q9D8C9 => Guanine + Alpha-D-Ribose 1-Phosphate  (cytoplasm)
   Genes: Pnp2
   Rhea 13233, 13234; KEGG R02147; MetaNetX MNXR103345

41. Purine-nucleoside phosphorylase (Guanosine) (reversible), EC 2.4.2.1, 2.4.2.15
   Guanine + 0.0567458 prot_P23492 + Alpha-D-Ribose 1-Phosphate => Guanosine + Orthophosphate  (cytoplasm)
   Genes: Pnp
   Rhea 13233, 13234; KEGG R02147; MetaNetX MNXR103345

42. Purine-nucleoside phosphorylase (Guanosine), EC 2.4.2.1, 2.4.2.15
   Guanosine + Orthophosphate + 0.151963 prot_P23492 => Guanine + Alpha-D-Ribose 1-Phosphate  (cytoplasm)
   Genes: Pnp
   Rhea 13233, 13234; KEGG R02147; MetaNetX MNXR103345

43. Adenine deaminase, EC 3.5.4.2
   Adenine + H2O + H+ + 0.912804 prot_standard => Hypoxanthine + Ammonium  (cytoplasm)
   Rhea 23688, 23689; KEGG R01244; MetaNetX MNXR95443

44. 5'-nucleotidase (IMP), EC 3.1.3.5, 3.1.3.99
   H2O + Inosine-5'-Monophosphate + 2.1499 prot_A0A1W2P6J4 => Inosine + Orthophosphate  (cytoplasm)
   Genes: Nt5c1b
   Rhea 27718, 27719; KEGG R01126; MetaNetX MNXR102030

45. 5'-nucleotidase (IMP), EC 3.1.3.5, 3.1.3.99
   H2O + Inosine-5'-Monophosphate + 9.4162 prot_A3KFX0 => Inosine + Orthophosphate  (cytoplasm)
   Genes: Nt5c1a
   Rhea 27718, 27719; KEGG R01126; MetaNetX MNXR102030

46. 5'-nucleotidase (IMP), EC 3.1.3.5, 3.1.3.99
   H2O + Inosine-5'-Monophosphate + 0.0299199 prot_A0A0N4SVS9 => Inosine + Orthophosphate  (cytoplasm)
   Genes: Nt5c3
   Rhea 27718, 27719; KEGG R01126; MetaNetX MNXR102030

47. 5'-nucleotidase (IMP), EC 3.1.3.5, 3.1.3.99
   H2O + Inosine-5'-Monophosphate + 14.7833 prot_Q61503 => Inosine + Orthophosphate  (cytoplasm)
   Genes: Nt5e
   Rhea 27718, 27719; KEGG R01126; MetaNetX MNXR102030

48. 5'-nucleotidase (AMP), lysosome, EC 3.1.3.5
   AMP [lysosome] + H2O [lysosome] + 0.0254192 prot_A0A5F8MPS7 [cytoplasm] => Adenosine [lysosome] + Orthophosphate [lysosome]
   Genes: Acp2
   Rhea 29375, 29376; KEGG R00183; MetaNetX MNXR102037

49. 5'-nucleotidase (AMP), lysosome, EC 3.1.3.5
   AMP [lysosome] + H2O [lysosome] + 10.1197 prot_Q8CE08 [cytoplasm] => Adenosine [lysosome] + Orthophosphate [lysosome]
   Genes: Acp3
   Rhea 29375, 29376; KEGG R00183; MetaNetX MNXR102037

50. 5'-nucleotidase (AMP), lysosome, EC 3.1.3.5
   AMP [lysosome] + H2O [lysosome] + 0.0244081 prot_Q8BP40 [cytoplasm] => Adenosine [lysosome] + Orthophosphate [lysosome]
   Genes: Acp6
   Rhea 29375, 29376; KEGG R00183; MetaNetX MNXR102037

51. 5'-nucleotidase (AMP), lysosome, EC 3.1.3.5
   AMP [lysosome] + H2O [lysosome] + 0.0188638 prot_Q05117 [cytoplasm] => Adenosine [lysosome] + Orthophosphate [lysosome]
   Genes: Acp5
   Rhea 29375, 29376; KEGG R00183; MetaNetX MNXR102037

52. 5'-nucleotidase (GMP), lysosome, EC 3.1.3.5
   Guanosine-5'-Monophosphate [lysosome] + H2O [lysosome] + 0.0254192 prot_A0A5F8MPS7 [cytoplasm] => Guanosine [lysosome] + Orthophosphate [lysosome]
   Genes: Acp2
   Rhea 27714, 27715; KEGG R01227; MetaNetX MNXR100381

53. 5'-nucleotidase (GMP), lysosome, EC 3.1.3.5
   Guanosine-5'-Monophosphate [lysosome] + H2O [lysosome] + 10.1197 prot_Q8CE08 [cytoplasm] => Guanosine [lysosome] + Orthophosphate [lysosome]
   Genes: Acp3
   Rhea 27714, 27715; KEGG R01227; MetaNetX MNXR100381

54. 5'-nucleotidase (GMP), lysosome, EC 3.1.3.5
   Guanosine-5'-Monophosphate [lysosome] + H2O [lysosome] + 0.0244081 prot_Q8BP40 [cytoplasm] => Guanosine [lysosome] + Orthophosphate [lysosome]
   Genes: Acp6
   Rhea 27714, 27715; KEGG R01227; MetaNetX MNXR100381

55. 5'-nucleotidase (GMP), lysosome, EC 3.1.3.5
   Guanosine-5'-Monophosphate [lysosome] + H2O [lysosome] + 0.0188638 prot_Q05117 [cytoplasm] => Guanosine [lysosome] + Orthophosphate [lysosome]
   Genes: Acp5
   Rhea 27714, 27715; KEGG R01227; MetaNetX MNXR100381

56. Nucleoside triphosphate pyrophosphorylase (gtp), EC 3.6.1.-, 3.6.1.8, 3.6.1.9
   GTP + H2O + 0.0135468 prot_Q60I30 => Guanosine-5'-Monophosphate + H+ + Diphosphate  (cytoplasm)
   Genes: Itpa
   Rhea 29391, 29392; KEGG R00426; MetaNetX MNXR102052

57. Xanthine oxidase, EC 1.17.3.2
   H2O [peroxisome] + Hypoxanthine [peroxisome] + Oxygen [peroxisome] + 3.07571 prot_Q3TP30 [cytoplasm] => Hydrogen Peroxide [peroxisome] + Xanthine [peroxisome]
   Genes: Xdh
   KEGG R01769; MetaNetX MNXR105229

58. Xanthine dehydrogenase, peroxisomal, EC 1.17.1.4
   H2O [peroxisome] + NAD+ [peroxisome] + 4.05522 prot_Q3TP30 [cytoplasm] + Xanthine [peroxisome] => H+ [peroxisome] + NADH [peroxisome] + Urate [peroxisome]
   Genes: Xdh
   Rhea 16669, 16670; KEGG R02103; MetaNetX MNXR105225

59. Xanthine  oxidase,peroxisomal, EC 1.17.3.2
   H2O [peroxisome] + Oxygen [peroxisome] + 9.82616 prot_Q3TP30 [cytoplasm] + Xanthine [peroxisome] => Hydrogen Peroxide [peroxisome] + Urate [peroxisome]
   Genes: Xdh
   Rhea 21132, 21133; KEGG R02107; MetaNetX MNXR105228

60. Pyrophosphate phosphohydrolase EC:3.6.1.1
   H2O [peroxisome] + Diphosphate [peroxisome] + 0.000206677 prot_A0A1B0GR58 [cytoplasm] => H+ [peroxisome] + 2 Orthophosphate [peroxisome]
   Genes: Lhpp
   Rhea 24576, 24577; KEGG R00004; MetaNetX MNXR100808

61. Pyrophosphate phosphohydrolase EC:3.6.1.1
   H2O [peroxisome] + Diphosphate [peroxisome] + 0.00168323 prot_Q91VM9 [cytoplasm] => H+ [peroxisome] + 2 Orthophosphate [peroxisome]
   Genes: Ppa2
   Rhea 24576, 24577; KEGG R00004; MetaNetX MNXR100808

62. Pyrophosphate phosphohydrolase EC:3.6.1.1
   H2O [peroxisome] + Diphosphate [peroxisome] + 0.00144263 prot_Q9D819 [cytoplasm] => H+ [peroxisome] + 2 Orthophosphate [peroxisome]
   Genes: Ppa1
   Rhea 24576, 24577; KEGG R00004; MetaNetX MNXR100808

63. Adenosine 5-monophosphate phosphohydrolase Purine metabolism EC:3.1.3.5
   AMP [mitochondrion] + H2O [mitochondrion] + 0.22183 prot_A0A494BAN2 [cytoplasm] => Adenosine [mitochondrion] + Orthophosphate [mitochondrion]
   Genes: Nt5c2
   Rhea 29375, 29376; KEGG R00183; MetaNetX MNXR102037

64. Adenosine 5-monophosphate phosphohydrolase Purine metabolism EC:3.1.3.5
   AMP [mitochondrion] + H2O [mitochondrion] + 9.4162 prot_A3KFX0 [cytoplasm] => Adenosine [mitochondrion] + Orthophosphate [mitochondrion]
   Genes: Nt5c1a
   Rhea 29375, 29376; KEGG R00183; MetaNetX MNXR102037

65. Adenosine 5-monophosphate phosphohydrolase Purine metabolism EC:3.1.3.5
   AMP [mitochondrion] + H2O [mitochondrion] + 0.0233108 prot_A0A0N4SVS9 [cytoplasm] => Adenosine [mitochondrion] + Orthophosphate [mitochondrion]
   Genes: Nt5c3
   Rhea 29375, 29376; KEGG R00183; MetaNetX MNXR102037

66. Adenosine 5-monophosphate phosphohydrolase Purine metabolism EC:3.1.3.5
   AMP [mitochondrion] + H2O [mitochondrion] + 3.5619 prot_Q9JM14 [cytoplasm] => Adenosine [mitochondrion] + Orthophosphate [mitochondrion]
   Genes: Nt5c
   Rhea 29375, 29376; KEGG R00183; MetaNetX MNXR102037

67. Adenosine 5-monophosphate phosphohydrolase Purine metabolism EC:3.1.3.5
   AMP [mitochondrion] + H2O [mitochondrion] + 14.7833 prot_Q61503 [cytoplasm] => Adenosine [mitochondrion] + Orthophosphate [mitochondrion]
   Genes: Nt5e
   Rhea 29375, 29376; KEGG R00183; MetaNetX MNXR102037

68. Adenosine 5-monophosphate phosphohydrolase Purine metabolism EC:3.1.3.5
   AMP [mitochondrion] + H2O [mitochondrion] + 2.17329 prot_A0A1W2P6J4 [cytoplasm] => Adenosine [mitochondrion] + Orthophosphate [mitochondrion]
   Genes: Nt5c1b
   Rhea 29375, 29376; KEGG R00183; MetaNetX MNXR102037

69. Adenosine 5-monophosphate phosphohydrolase Purine metabolism EC:3.1.3.5
   AMP [mitochondrion] + H2O [mitochondrion] + 3.2576 prot_Q8VCE6 [cytoplasm] => Adenosine [mitochondrion] + Orthophosphate [mitochondrion]
   Genes: Nt5m
   Rhea 29375, 29376; KEGG R00183; MetaNetX MNXR102037

70. AMP:pyrophosphate phosphoribosyltransferase Purine metabolism EC:2.4.2.7, EC 2.4.2.8
   AMP [extracellular] + Diphosphate [extracellular] + 39.8645 prot_A0A1D5RM31 [cytoplasm] + 166.287 prot_Q99KF5 [cytoplasm] => Adenine [extracellular] + 5-Phospho-Alpha-D-Ribose 1-Diphosphate [extracellular]
   Genes: Hprt1 and Aprt
   Rhea 16609, 16610; KEGG R00190; MetaNetX MNXR95482

71. AMP:pyrophosphate phosphoribosyltransferase Purine metabolism EC:2.4.2.7 (reversible), EC 2.4.2.8
   Adenine [extracellular] + 0.653778 prot_A0A1D5RM31 [cytoplasm] + 2.72711 prot_Q99KF5 [cytoplasm] + 5-Phospho-Alpha-D-Ribose 1-Diphosphate [extracellular] => AMP [extracellular] + Diphosphate [extracellular]
   Genes: Hprt1 and Aprt
   Rhea 16609, 16610; KEGG R00190; MetaNetX MNXR95482

72. Mitochondrial Carrier (MC) TCDB:2.A.29.20.1
   AMP [peroxisome] + ATP [cytoplasm] + 4.34468 prot_O70579 [cytoplasm] => AMP [cytoplasm] + ATP [peroxisome]
   Genes: Slc25a17
   MetaNetX MNXR96124

73. Mitochondrial Carrier (MC) TCDB:2.A.29.20.1 (reversible)
   AMP [cytoplasm] + ATP [peroxisome] + 4.34468 prot_O70579 [cytoplasm] => AMP [peroxisome] + ATP [cytoplasm]
   Genes: Slc25a17
   MetaNetX MNXR96124

74. Facilitated diffusion
   ATP [cytoplasm] + Orthophosphate [mitochondrion] => ATP [mitochondrion] + Orthophosphate [cytoplasm]
   MetaNetX MNXR105401

75. Postulated Transport Reaction
   ADP [lysosome] + ATP [cytoplasm] => ADP [cytoplasm] + ATP [lysosome]

76. Utilized transport, EC 2.7.4.6
   ADP [cytoplasm] + ATP [peroxisome] => ADP [peroxisome] + ATP [cytoplasm]
   Rhea 34999, 35000; KEGG R00124; MetaNetX MNXR96123

77. Utilized transport (reversible), EC 2.7.4.6
   ADP [peroxisome] + ATP [cytoplasm] => ADP [cytoplasm] + ATP [peroxisome]
   Rhea 34999, 35000; KEGG R00124; MetaNetX MNXR96123

78. ITP Diphosphohydrolase
   H2O [extracellular] + Iinosine-5'-Triphosphate [extracellular] + 0.00221415 prot_D6RFA9 [cytoplasm] => H+ [extracellular] + Inosine-5'-Diphosphate [extracellular] + Orthophosphate [extracellular]
   Genes: Entpd1

79. ITP Diphosphohydrolase (reversible)
   H+ [extracellular] + Inosine-5'-Diphosphate [extracellular] + Orthophosphate [extracellular] + 0.00221415 prot_D6RFA9 [cytoplasm] => H2O [extracellular] + Iinosine-5'-Triphosphate [extracellular]
   Genes: Entpd1

80. ITP Diphosphohydrolase
   H2O [extracellular] + Iinosine-5'-Triphosphate [extracellular] + 0.0190517 prot_Q8BFW6 [cytoplasm] => H+ [extracellular] + Inosine-5'-Diphosphate [extracellular] + Orthophosphate [extracellular]
   Genes: Entpd3

81. ITP Diphosphohydrolase (reversible)
   H+ [extracellular] + Inosine-5'-Diphosphate [extracellular] + Orthophosphate [extracellular] + 0.0190517 prot_Q8BFW6 [cytoplasm] => H2O [extracellular] + Iinosine-5'-Triphosphate [extracellular]
   Genes: Entpd3

82. ITP Diphosphohydrolase
   H2O [extracellular] + Iinosine-5'-Triphosphate [extracellular] + 0.00356428 prot_A0A0A6YY80 [cytoplasm] => H+ [extracellular] + Inosine-5'-Diphosphate [extracellular] + Orthophosphate [extracellular]
   Genes: Entpd8

83. ITP Diphosphohydrolase (reversible)
   H+ [extracellular] + Inosine-5'-Diphosphate [extracellular] + Orthophosphate [extracellular] + 2.76002 prot_A0A0A6YY80 [cytoplasm] => H2O [extracellular] + Iinosine-5'-Triphosphate [extracellular]
   Genes: Entpd8

Genes: Ada, Gda, Uox, Entpd1, Entpd3, Entpd8, Nt5c2, Nt5c1b, Nt5c1a, Nt5c3, Nt5e, Acp2, Acp3, Acp6, Acp5, Itpa, Pnp2, Pnp, Tpo, Prdx6, Xdh, Lhpp, Ppa2, Ppa1, Nt5c, Nt5m, Hprt1, Aprt, Slc25a17

Subsystem: Purine catabolism